One subsystem of SRR9220400.asm1 (Gibbons-Lab/2021_microbiome_course_data), a genome-scale metabolic model of an organism or community that the file does not name: 5 reactions and 6 genes.
The model file names no subsystems; reactions are grouped by the subsystem or pathway that their identifiers have in BiGG, VMH, KEGG or MetaCyc, so a group may be only a fragment of its pathway.

- Folate + H+ + NADH → 7,8-Dihydrofolate + NAD+ in the cytosol. Dihydrofolate:NAD+ oxidoreductase (EC 1.5.1.3), encoded by k141_108_177 or k141_139_215.
- Dihydroneopterin → 2 Amino 4 hydroxy 6 hydroxymethyl 7 8 dihydropteridine + Glycolaldehyde in the cytosol. Dihydroneopterin aldolase, encoded by k141_139_305 or k141_177_48.
- 2 Amino 4 hydroxy 6 hydroxymethyl 7 8 dihydropteridine + 4-Aminobenzoate → Dihydropteroate + H2O in the cytosol. Dihydropteroate synthase, encoded by k141_177_160 or k141_50_6.
- Folate + 2 H+ + 2 NADH → 2 NAD+ + 5,6,7,8-Tetrahydrofolate in the cytosol. 5,6,7,8-Tetrahydrofolate:NAD+ oxidoreductase (EC 1.5.1.3), encoded by k141_108_177 or k141_139_215.
- Folate + 2 H+ + 2 NADPH → 2 NADP+ + 5,6,7,8-Tetrahydrofolate in the cytosol. 5,6,7,8-Tetrahydrofolate:NADP+ oxidoreductase (EC 1.5.1.3), encoded by k141_108_177 or k141_139_215.

Genes: k141_108_177, k141_139_215, k141_139_305, k141_177_48, k141_177_160, k141_50_6

Subsystem: Folate biosynthesis